BO (cumbof/muODE): FUCDEGRA-NP
Organism: an organism or community that the file does not name
4 reactions and 1 gene.

- NAD + 1,2-Ethanediol <-> H+ + NADH + Glycolaldehyde in the cytosol. 1,2-Ethanediol:NAD+ oxidoreductase (EC 1.1.1.77), encoded by CP012938_1_3824.
- NAD + 1,2-Propanediol <-> H+ + NADH + L-Lactaldehyde in the cytosol. Propane-1,2-diol:NAD+ oxidoreductase (EC 1.1.1.77), encoded by CP012938_1_3824.
- NAD + (2S)-propane-1,2-diol <-> H+ + NADH + L-Lactaldehyde in the cytosol. (S)-Propane-1,2-diol:NAD+ oxidoreductase (EC 1.1.1.77), encoded by CP012938_1_3824.
- NAD + (R)-1,2-Propanediol <-> H+ + NADH + D-Lactaldehyde in the cytosol. (R)-Propane-1,2-diol:NAD+ oxidoreductase (EC 1.1.1.77), encoded by CP012938_1_3824.